GCF_022693475.1 (pascalaldo/bigg_models_data): Alanine and Aspartate Metabolism
Organism: an organism or community that the file does not name
9 reactions and 15 genes.
The model file names no subsystems; reactions are grouped by the subsystem or pathway that their identifiers have in BiGG, VMH, KEGG or MetaCyc, so a group may be only a fragment of its pathway.

1. Alanine racemase (ALAR), EC 5.1.1.1
   L-Alanine <=> D-Alanine  (cytosol)
   Genes: CLOINNGCF_022693475_03765 or CLOINNGCF_022693475_07965 or CLOINNGCF_022693475_20260
   Rhea 20249, 20250; KEGG R00401; MetaNetX MNXR95693

2. L-alanine transaminase (ALATA_L), EC 2.6.1.2
   2-Oxoglutarate + L-Alanine <=> L-Glutamate + Pyruvate  (cytosol)
   Genes: CLOINNGCF_022693475_05960 or CLOINNGCF_022693475_11235
   Rhea 19453, 19454; KEGG R00258; MetaNetX MNXR95698

3. Aspartate transaminase (ASPTA), EC 2.6.1.1
   2-Oxoglutarate + L-Aspartate <=> L-Glutamate + Oxaloacetate  (cytosol)
   Genes: CLOINNGCF_022693475_03915 or CLOINNGCF_022693475_18175
   Rhea 21824, 21825; KEGG R00355; MetaNetX MNXR96079

4. E L-alanine-alpha-keto acid aminotransferase (ASPTA6), EC 2.6.1.12
   L-Alanine + Oxaloacetate <=> L-Aspartate + Pyruvate  (cytosol)
   Genes: CLOINNGCF_022693475_06940
   KEGG R00400; MetaNetX MNXR96100

5. Asparagine synthase (glutamine-hydrolysing) (ASNS1), EC 6.3.5.4
   L-Aspartate + ATP + L-Glutamine + H2O => AMP + L-Asparagine + L-Glutamate + H+ + Diphosphate  (cytosol)
   Genes: CLOINNGCF_022693475_09855 or CLOINNGCF_022693475_17415 or CLOINNGCF_022693475_18560
   Rhea 12228, 12229; KEGG R00578; MetaNetX MNXR96059

6. L-asparaginase (ASNN), EC 3.5.1.1, 3.5.1.38, 3.5.5.4
   L-Asparagine + H2O => L-Aspartate + Ammonium  (cytosol)
   Genes: CLOINNGCF_022693475_06665 or CLOINNGCF_022693475_17415
   Rhea 21016, 21017; KEGG R00485; MetaNetX MNXR96056

7. Asparagine synthetase (ASNS2), EC 6.3.1.1, 6.3.5.4
   L-Aspartate + ATP + Ammonium => AMP + L-Asparagine + H+ + Diphosphate  (cytosol)
   Genes: CLOINNGCF_022693475_16430
   Rhea 11372, 11373; KEGG R00483; MetaNetX MNXR96060

8. Aspartate racemase (ASPR), EC 5.1.1.13
   D-Aspartate <=> L-Aspartate  (cytosol)
   Genes: CLOINNGCF_022693475_00445
   Rhea 14973, 14974; KEGG R00491; MetaNetX MNXR96097

9. L-aspartase (ASPT), EC 4.3.1.1
   L-Aspartate => Fumarate + Ammonium  (cytosol)
   Genes: CLOINNGCF_022693475_18505
   Rhea 16601, 16602; KEGG R00490; MetaNetX MNXR96099

Genes: CLOINNGCF_022693475_03765, CLOINNGCF_022693475_07965, CLOINNGCF_022693475_20260, CLOINNGCF_022693475_05960, CLOINNGCF_022693475_11235, CLOINNGCF_022693475_06665, CLOINNGCF_022693475_17415, CLOINNGCF_022693475_09855, CLOINNGCF_022693475_18560, CLOINNGCF_022693475_16430, CLOINNGCF_022693475_00445, CLOINNGCF_022693475_18505, CLOINNGCF_022693475_03915, CLOINNGCF_022693475_18175, CLOINNGCF_022693475_06940